Reactions with no subsystem in an organism or community that the file does not name (part 7 of 494)
Subsystem of ME_matrix_GlcAer_WT (opencobra/cobratoolbox), a genome-scale metabolic model of an organism or community that the file does not name. It holds 61636 reactions.

- TrmH_dim + amet + b0664_tRNA_Mg2 <-> b0664_tRNA_Mg2_TrmH_dim_cplx. b0664_tRNA_18_MODIF_1, no gene assigned.
- b0664_tRNA_Mg2_TrmH_dim_cplx -> TrmH_dim_inact + S-Adenosyl-L-homocysteine + b0664_tRNA_1 + H+. b0664_tRNA_18_MODIF_2, no gene assigned.
- TrmH_dim_inact -> TrmH_dim + TrmH_dim_Prot_min_slack + TrmH_dim_Prot_max_slack. TrmH_dim_RECYCL, no gene assigned.
- 2 TrmH_mono <-> TrmH_dim. TrmH_DIM, no gene assigned.
- TrmH_dim + amet + b0665_tRNA_Mg2 <-> b0665_tRNA_Mg2_TrmH_dim_cplx. b0665_tRNA_18_MODIF_1, no gene assigned.
- b0665_tRNA_Mg2_TrmH_dim_cplx -> TrmH_dim_inact + S-Adenosyl-L-homocysteine + b0665_tRNA_1 + H+. b0665_tRNA_18_MODIF_2, no gene assigned.
- Dus_gen + b0665_tRNA_1 + H+ + NADPH <-> b0665_tRNA_1_Dus_gen_cplx. b0665_tRNA_20_MODIF_1, no gene assigned.
- b0665_tRNA_1_Dus_gen_cplx -> Dus_gen_inact + b0665_tRNA_2 + NADP+. b0665_tRNA_20_MODIF_2, no gene assigned.
- MeT_tRNA_pos_32_Um + amet + b0665_tRNA_2 <-> b0665_tRNA_2_MeT_tRNA_pos_32_Um_cplx. b0665_tRNA_32_MODIF_1, no gene assigned.
- b0665_tRNA_2_MeT_tRNA_pos_32_Um_cplx -> MeT_tRNA_pos_32_Um_inact + S-Adenosyl-L-homocysteine + b0665_tRNA_3 + H+. b0665_tRNA_32_MODIF_2, no gene assigned.
- MeT_tRNA_pos_32_Um_inact -> MeT_tRNA_pos_32_Um + MeT_tRNA_pos_32_Um_Prot_min_slack + MeT_tRNA_pos_32_Um_Prot_max_slack. MeT_tRNA_pos_32_Um_RECYCL, no gene assigned.
- MeT_tRNA_pos_32_Um + amet + b0664_tRNA_2 <-> b0664_tRNA_2_MeT_tRNA_pos_32_Um_cplx. b0664_tRNA_32_MODIF_1, no gene assigned.
- b0664_tRNA_2_MeT_tRNA_pos_32_Um_cplx -> MeT_tRNA_pos_32_Um_inact + S-Adenosyl-L-homocysteine + b0664_tRNA_3 + H+. b0664_tRNA_32_MODIF_2, no gene assigned.
- MeT_tRNA_pos_37_m2A + amet + b0664_tRNA_3 <-> b0664_tRNA_3_MeT_tRNA_pos_37_m2A_cplx. b0664_tRNA_37_MODIF_1, no gene assigned.
- b0664_tRNA_3_MeT_tRNA_pos_37_m2A_cplx -> MeT_tRNA_pos_37_m2A_inact + S-Adenosyl-L-homocysteine + b0664_tRNA_4 + H+. b0664_tRNA_37_MODIF_2, no gene assigned.
- MeT_tRNA_pos_37_m2A_inact -> MeT_tRNA_pos_37_m2A + MeT_tRNA_pos_37_m2A_Prot_min_slack + MeT_tRNA_pos_37_m2A_Prot_max_slack. MeT_tRNA_pos_37_m2A_RECYCL, no gene assigned.
- MeT_tRNA_pos_37_m2A + amet + b0206_tRNA_4 <-> b0206_tRNA_4_MeT_tRNA_pos_37_m2A_cplx. b0206_tRNA_37_MODIF_1, no gene assigned.
- b0206_tRNA_4_MeT_tRNA_pos_37_m2A_cplx -> MeT_tRNA_pos_37_m2A_inact + S-Adenosyl-L-homocysteine + b0206_tRNA_5 + H+. b0206_tRNA_37_MODIF_2, no gene assigned.
- YggH_mono + amet + b0206_tRNA_5 <-> b0206_tRNA_5_YggH_mono_cplx. b0206_tRNA_46_MODIF_1, no gene assigned.
- b0206_tRNA_5_YggH_mono_cplx -> YggH_mono_inact + S-Adenosyl-L-homocysteine + b0206_tRNA_6 + H+. b0206_tRNA_46_MODIF_2, no gene assigned.
- TrmA_mono + amet + b0206_tRNA_6 <-> b0206_tRNA_6_TrmA_mono_cplx. b0206_tRNA_54_MODIF_1, no gene assigned.
- b0206_tRNA_6_TrmA_mono_cplx -> TrmA_mono_inact + S-Adenosyl-L-homocysteine + b0206_tRNA_7 + H+. b0206_tRNA_54_MODIF_2, no gene assigned.
- TruB_mono + b0206_tRNA_7 <-> b0206_tRNA_7_TruB_mono_cplx. b0206_tRNA_55_MODIF_1, no gene assigned.
- b0206_tRNA_7_TruB_mono_cplx -> TruB_mono_inact + b0206_tRNA_8. b0206_tRNA_55_MODIF_2, no gene assigned.
- YqcB_mono + b0206_tRNA_8 <-> b0206_tRNA_8_YqcB_mono_cplx. b0206_tRNA_65_MODIF_1, no gene assigned.
- b0206_tRNA_8_YqcB_mono_cplx -> YqcB_mono_inact + b0206_tRNA_9. b0206_tRNA_65_MODIF_2, no gene assigned.
- MeT_tRNA_pos_37_m2A + amet + b0216_tRNA_4 <-> b0216_tRNA_4_MeT_tRNA_pos_37_m2A_cplx. b0216_tRNA_37_MODIF_1, no gene assigned.
- b0216_tRNA_4_MeT_tRNA_pos_37_m2A_cplx -> MeT_tRNA_pos_37_m2A_inact + S-Adenosyl-L-homocysteine + b0216_tRNA_5 + H+. b0216_tRNA_37_MODIF_2, no gene assigned.
- YggH_mono + amet + b0216_tRNA_5 <-> b0216_tRNA_5_YggH_mono_cplx. b0216_tRNA_46_MODIF_1, no gene assigned.
- b0216_tRNA_5_YggH_mono_cplx -> YggH_mono_inact + S-Adenosyl-L-homocysteine + b0216_tRNA_6 + H+. b0216_tRNA_46_MODIF_2, no gene assigned.
- TrmA_mono + amet + b0216_tRNA_6 <-> b0216_tRNA_6_TrmA_mono_cplx. b0216_tRNA_54_MODIF_1, no gene assigned.
- b0216_tRNA_6_TrmA_mono_cplx -> TrmA_mono_inact + S-Adenosyl-L-homocysteine + b0216_tRNA_7 + H+. b0216_tRNA_54_MODIF_2, no gene assigned.
- TruB_mono + b0216_tRNA_7 <-> b0216_tRNA_7_TruB_mono_cplx. b0216_tRNA_55_MODIF_1, no gene assigned.
- b0216_tRNA_7_TruB_mono_cplx -> TruB_mono_inact + b0216_tRNA_8. b0216_tRNA_55_MODIF_2, no gene assigned.
- YqcB_mono + b0216_tRNA_8 <-> b0216_tRNA_8_YqcB_mono_cplx. b0216_tRNA_65_MODIF_1, no gene assigned.
- b0216_tRNA_8_YqcB_mono_cplx -> YqcB_mono_inact + b0216_tRNA_9. b0216_tRNA_65_MODIF_2, no gene assigned.
- MeT_tRNA_pos_37_m2A + amet + b0665_tRNA_3 <-> b0665_tRNA_3_MeT_tRNA_pos_37_m2A_cplx. b0665_tRNA_37_MODIF_1, no gene assigned.
- b0665_tRNA_3_MeT_tRNA_pos_37_m2A_cplx -> MeT_tRNA_pos_37_m2A_inact + S-Adenosyl-L-homocysteine + b0665_tRNA_4 + H+. b0665_tRNA_37_MODIF_2, no gene assigned.
- TruA_dim + b0665_tRNA_4 <-> b0665_tRNA_4_TruA_dim_cplx. b0665_tRNA_38_MODIF_1, no gene assigned.
- b0665_tRNA_4_TruA_dim_cplx -> TruA_dim_inact + b0665_tRNA_5. b0665_tRNA_38_MODIF_2, no gene assigned.
- TrmA_mono + amet + b0665_tRNA_5 <-> b0665_tRNA_5_TrmA_mono_cplx. b0665_tRNA_54_MODIF_1, no gene assigned.
- b0665_tRNA_5_TrmA_mono_cplx -> TrmA_mono_inact + S-Adenosyl-L-homocysteine + b0665_tRNA_6 + H+. b0665_tRNA_54_MODIF_2, no gene assigned.
- TruB_mono + b0665_tRNA_6 <-> b0665_tRNA_6_TruB_mono_cplx. b0665_tRNA_55_MODIF_1, no gene assigned.
- b0665_tRNA_6_TruB_mono_cplx -> TruB_mono_inact + b0665_tRNA_7. b0665_tRNA_55_MODIF_2, no gene assigned.
- IscS_dim_S-SH + ThiI_mono + ATP C10H12N5O13P3 + b0665_tRNA_7 + mg2 + Reduced thioredoxin <-> b0665_tRNA_7_ThiI_mono_cplx. b0665_tRNA_8_MODIF_1, no gene assigned.
- b0665_tRNA_7_ThiI_mono_cplx -> IscS_dim_S-H + ThiI_mono_inact + AMP C10H12N5O7P + glnV_tRNA + H+ + mg2 + Diphosphate + Oxidized thioredoxin. b0665_tRNA_8_MODIF_2, no gene assigned.
- glnV_tRNA + 0.1 gln2_tRNA_min_slack + 100000 gln2_tRNA_max_slack -> gln2_tRNA. glnV_to_gln2, no gene assigned.
- b0665_RNA + 2 mg2 <-> b0665_tRNA_Mg2. b0665_tRNA_Mg_BIND, no gene assigned.
- Up_tRNA_pos_37_t6A + ATP C10H12N5O13P3 + b0666_tRNA_6 + hco3 + mg2 + thr-L <-> b0666_tRNA_6_Up_tRNA_pos_37_t6A_cplx. b0666_tRNA_37_MODIF_1, no gene assigned.
- b0666_tRNA_6_Up_tRNA_pos_37_t6A_cplx -> Up_tRNA_pos_37_t6A_inact + AMP C10H12N5O7P + b0666_tRNA_7 + H+ + H2O + mg2 + Diphosphate. b0666_tRNA_37_MODIF_2, no gene assigned.
- TruA_dim + b0666_tRNA_7 <-> b0666_tRNA_7_TruA_dim_cplx. b0666_tRNA_39_MODIF_1, no gene assigned.
- b0666_tRNA_7_TruA_dim_cplx -> TruA_dim_inact + b0666_tRNA_8. b0666_tRNA_39_MODIF_2, no gene assigned.
- YggH_mono + amet + b0666_tRNA_8 <-> b0666_tRNA_8_YggH_mono_cplx. b0666_tRNA_46_MODIF_1, no gene assigned.
- b0666_tRNA_8_YggH_mono_cplx -> YggH_mono_inact + S-Adenosyl-L-homocysteine + b0666_tRNA_9 + H+. b0666_tRNA_46_MODIF_2, no gene assigned.
- b0666_RNA + 2 mg2 <-> b0666_tRNA_Mg2. b0666_tRNA_Mg_BIND, no gene assigned.
- DusA_mono + b0666_tRNA_Mg2 + H+ + NADPH <-> b0666_tRNA_Mg2_DusA_mono_cplx. b0666_tRNA_16_MODIF_1, no gene assigned.
- b0666_tRNA_Mg2_DusA_mono_cplx -> DusA_mono + b0666_tRNA_1 + NADP+. b0666_tRNA_16_MODIF_2, no gene assigned.
- DusA_mono -> Dus_gen. Dus_gen_FORMa, no gene assigned.
- Dus_gen + b0664_tRNA_1 + H+ + NADPH <-> b0664_tRNA_1_Dus_gen_cplx. b0664_tRNA_20_MODIF_1, no gene assigned.
- b0664_tRNA_1_Dus_gen_cplx -> Dus_gen_inact + b0664_tRNA_2 + NADP+. b0664_tRNA_20_MODIF_2, no gene assigned.
- Dus_gen + b0668_tRNA_1 + H+ + NADPH <-> b0668_tRNA_1_Dus_gen_cplx. b0668_tRNA_20_MODIF_1, no gene assigned.
- b0668_tRNA_1_Dus_gen_cplx -> Dus_gen_inact + b0668_tRNA_2 + NADP+. b0668_tRNA_20_MODIF_2, no gene assigned.
- MeT_tRNA_pos_32_Um + amet + b0668_tRNA_2 <-> b0668_tRNA_2_MeT_tRNA_pos_32_Um_cplx. b0668_tRNA_32_MODIF_1, no gene assigned.
- b0668_tRNA_2_MeT_tRNA_pos_32_Um_cplx -> MeT_tRNA_pos_32_Um_inact + S-Adenosyl-L-homocysteine + b0668_tRNA_3 + H+. b0668_tRNA_32_MODIF_2, no gene assigned.
- MeT_tRNA_pos_37_m2A + amet + b0668_tRNA_3 <-> b0668_tRNA_3_MeT_tRNA_pos_37_m2A_cplx. b0668_tRNA_37_MODIF_1, no gene assigned.
- b0668_tRNA_3_MeT_tRNA_pos_37_m2A_cplx -> MeT_tRNA_pos_37_m2A_inact + S-Adenosyl-L-homocysteine + b0668_tRNA_4 + H+. b0668_tRNA_37_MODIF_2, no gene assigned.
- TruA_dim + b0668_tRNA_4 <-> b0668_tRNA_4_TruA_dim_cplx. b0668_tRNA_38_MODIF_1, no gene assigned.
- b0668_tRNA_4_TruA_dim_cplx -> TruA_dim_inact + b0668_tRNA_5. b0668_tRNA_38_MODIF_2, no gene assigned.
- TruA_dim + b0668_tRNA_5 <-> b0668_tRNA_5_TruA_dim_cplx. b0668_tRNA_39_MODIF_1, no gene assigned.
- b0668_tRNA_5_TruA_dim_cplx -> TruA_dim_inact + b0668_tRNA_6. b0668_tRNA_39_MODIF_2, no gene assigned.
- TrmA_mono + amet + b0668_tRNA_6 <-> b0668_tRNA_6_TrmA_mono_cplx. b0668_tRNA_54_MODIF_1, no gene assigned.
- b0668_tRNA_6_TrmA_mono_cplx -> TrmA_mono_inact + S-Adenosyl-L-homocysteine + b0668_tRNA_7 + H+. b0668_tRNA_54_MODIF_2, no gene assigned.
- TruB_mono + b0668_tRNA_7 <-> b0668_tRNA_7_TruB_mono_cplx. b0668_tRNA_55_MODIF_1, no gene assigned.
- b0668_tRNA_7_TruB_mono_cplx -> TruB_mono_inact + b0668_tRNA_8. b0668_tRNA_55_MODIF_2, no gene assigned.
- IscS_dim_S-SH + ThiI_mono + ATP C10H12N5O13P3 + b0668_tRNA_8 + mg2 + Reduced thioredoxin <-> b0668_tRNA_8_ThiI_mono_cplx. b0668_tRNA_8_MODIF_1, no gene assigned.
- b0668_tRNA_8_ThiI_mono_cplx -> IscS_dim_S-H + ThiI_mono_inact + AMP C10H12N5O7P + glnW_tRNA + H+ + mg2 + Diphosphate + Oxidized thioredoxin. b0668_tRNA_8_MODIF_2, no gene assigned.
- glnW_tRNA + 0.1 gln1_tRNA_min_slack + 100000 gln1_tRNA_max_slack -> gln1_tRNA. glnW_to_gln1, no gene assigned.
- b0668_RNA + 2 mg2 <-> b0668_tRNA_Mg2. b0668_tRNA_Mg_BIND, no gene assigned.
- TrmH_dim + amet + b0668_tRNA_Mg2 <-> b0668_tRNA_Mg2_TrmH_dim_cplx. b0668_tRNA_18_MODIF_1, no gene assigned.
- b0668_tRNA_Mg2_TrmH_dim_cplx -> TrmH_dim_inact + S-Adenosyl-L-homocysteine + b0668_tRNA_1 + H+. b0668_tRNA_18_MODIF_2, no gene assigned.
- IscS_dim_S-SH + ThiI_mono + ATP C10H12N5O13P3 + b0670_tRNA_8 + mg2 + Reduced thioredoxin <-> b0670_tRNA_8_ThiI_mono_cplx. b0670_tRNA_8_MODIF_1, no gene assigned.
- b0670_tRNA_8_ThiI_mono_cplx -> IscS_dim_S-H + ThiI_mono_inact + AMP C10H12N5O7P + glnU_tRNA + H+ + mg2 + Diphosphate + Oxidized thioredoxin. b0670_tRNA_8_MODIF_2, no gene assigned.
- glnU_tRNA + 0.1 gln1_tRNA_min_slack + 100000 gln1_tRNA_max_slack -> gln1_tRNA. glnU_to_gln1, no gene assigned.
- b0670_RNA + 2 mg2 <-> b0670_tRNA_Mg2. b0670_tRNA_Mg_BIND, no gene assigned.
- TrmH_dim + amet + b0670_tRNA_Mg2 <-> b0670_tRNA_Mg2_TrmH_dim_cplx. b0670_tRNA_18_MODIF_1, no gene assigned.
- b0670_tRNA_Mg2_TrmH_dim_cplx -> TrmH_dim_inact + S-Adenosyl-L-homocysteine + b0670_tRNA_1 + H+. b0670_tRNA_18_MODIF_2, no gene assigned.
- Dus_gen + b0670_tRNA_1 + H+ + NADPH <-> b0670_tRNA_1_Dus_gen_cplx. b0670_tRNA_20_MODIF_1, no gene assigned.
- b0670_tRNA_1_Dus_gen_cplx -> Dus_gen_inact + b0670_tRNA_2 + NADP+. b0670_tRNA_20_MODIF_2, no gene assigned.
- MeT_tRNA_pos_32_Um + amet + b0670_tRNA_2 <-> b0670_tRNA_2_MeT_tRNA_pos_32_Um_cplx. b0670_tRNA_32_MODIF_1, no gene assigned.
- b0670_tRNA_2_MeT_tRNA_pos_32_Um_cplx -> MeT_tRNA_pos_32_Um_inact + S-Adenosyl-L-homocysteine + b0670_tRNA_3 + H+. b0670_tRNA_32_MODIF_2, no gene assigned.
- MeT_tRNA_pos_37_m2A + amet + b0670_tRNA_3 <-> b0670_tRNA_3_MeT_tRNA_pos_37_m2A_cplx. b0670_tRNA_37_MODIF_1, no gene assigned.
- b0670_tRNA_3_MeT_tRNA_pos_37_m2A_cplx -> MeT_tRNA_pos_37_m2A_inact + S-Adenosyl-L-homocysteine + b0670_tRNA_4 + H+. b0670_tRNA_37_MODIF_2, no gene assigned.
- TruA_dim + b0670_tRNA_4 <-> b0670_tRNA_4_TruA_dim_cplx. b0670_tRNA_38_MODIF_1, no gene assigned.
- b0670_tRNA_4_TruA_dim_cplx -> TruA_dim_inact + b0670_tRNA_5. b0670_tRNA_38_MODIF_2, no gene assigned.
- TruA_dim + b0670_tRNA_5 <-> b0670_tRNA_5_TruA_dim_cplx. b0670_tRNA_39_MODIF_1, no gene assigned.
- b0670_tRNA_5_TruA_dim_cplx -> TruA_dim_inact + b0670_tRNA_6. b0670_tRNA_39_MODIF_2, no gene assigned.
- TrmA_mono + amet + b0670_tRNA_6 <-> b0670_tRNA_6_TrmA_mono_cplx. b0670_tRNA_54_MODIF_1, no gene assigned.
- b0670_tRNA_6_TrmA_mono_cplx -> TrmA_mono_inact + S-Adenosyl-L-homocysteine + b0670_tRNA_7 + H+. b0670_tRNA_54_MODIF_2, no gene assigned.
- TruB_mono + b0670_tRNA_7 <-> b0670_tRNA_7_TruB_mono_cplx. b0670_tRNA_55_MODIF_1, no gene assigned.
- b0670_tRNA_7_TruB_mono_cplx -> TruB_mono_inact + b0670_tRNA_8. b0670_tRNA_55_MODIF_2, no gene assigned.
- b0672_RNA + 2 mg2 <-> b0672_tRNA_Mg2. b0672_tRNA_Mg_BIND, no gene assigned.
- Dus_gen + b0672_tRNA_Mg2 + H+ + NADPH <-> b0672_tRNA_Mg2_Dus_gen_cplx. b0672_tRNA_16_MODIF_1, no gene assigned.
- b0672_tRNA_Mg2_Dus_gen_cplx -> Dus_gen_inact + b0672_tRNA_1 + NADP+. b0672_tRNA_16_MODIF_2, no gene assigned.
- Dus_gen + b0672_tRNA_1 + H+ + NADPH <-> b0672_tRNA_1_Dus_gen_cplx. b0672_tRNA_17_MODIF_1, no gene assigned.
- b0672_tRNA_1_Dus_gen_cplx -> Dus_gen_inact + b0672_tRNA_2 + NADP+. b0672_tRNA_17_MODIF_2, no gene assigned.
- TrmH_dim + amet + b0672_tRNA_2 <-> b0672_tRNA_2_TrmH_dim_cplx. b0672_tRNA_18_MODIF_1, no gene assigned.
- b0672_tRNA_2_TrmH_dim_cplx -> TrmH_dim_inact + S-Adenosyl-L-homocysteine + b0672_tRNA_3 + H+. b0672_tRNA_18_MODIF_2, no gene assigned.
- Dus_gen + b0672_tRNA_3 + H+ + NADPH <-> b0672_tRNA_3_Dus_gen_cplx. b0672_tRNA_20_MODIF_1, no gene assigned.
- b0672_tRNA_3_Dus_gen_cplx -> Dus_gen_inact + b0672_tRNA_4 + NADP+. b0672_tRNA_20_MODIF_2, no gene assigned.
- TruA_dim + b0672_tRNA_4 <-> b0672_tRNA_4_TruA_dim_cplx. b0672_tRNA_38_MODIF_1, no gene assigned.
- b0672_tRNA_4_TruA_dim_cplx -> TruA_dim_inact + b0672_tRNA_5. b0672_tRNA_38_MODIF_2, no gene assigned.
- TruB_mono + b0672_tRNA_5 <-> b0672_tRNA_5_TruB_mono_cplx. b0672_tRNA_55_MODIF_1, no gene assigned.
- b0672_tRNA_5_TruB_mono_cplx + 0.1 leuW_tRNA_min_slack + 100000 leuW_tRNA_max_slack -> TruB_mono_inact + leuW_tRNA. b0672_tRNA_55_MODIF_2, no gene assigned.
- IscS_dim_S-SH + ThiI_mono + ATP C10H12N5O13P3 + b0673_tRNA_12 + mg2 + Reduced thioredoxin <-> b0673_tRNA_12_ThiI_mono_cplx. b0673_tRNA_8_MODIF_1, no gene assigned.
- b0673_tRNA_12_ThiI_mono_cplx -> IscS_dim_S-H + ThiI_mono_inact + AMP C10H12N5O7P + H+ + metT_tRNA + mg2 + Diphosphate + Oxidized thioredoxin. b0673_tRNA_8_MODIF_2, no gene assigned.
- b0673_RNA + 2 mg2 <-> b0673_tRNA_Mg2. b0673_tRNA_Mg_BIND, no gene assigned.
- DusA_mono + b0673_tRNA_Mg2 + H+ + NADPH <-> b0673_tRNA_Mg2_DusA_mono_cplx. b0673_tRNA_16_MODIF_1, no gene assigned.
- b0673_tRNA_Mg2_DusA_mono_cplx -> DusA_mono + b0673_tRNA_1 + NADP+. b0673_tRNA_16_MODIF_2, no gene assigned.
- DusA_mono + b0666_tRNA_1 + H+ + NADPH <-> b0666_tRNA_1_DusA_mono_cplx. b0666_tRNA_17_MODIF_1, no gene assigned.
- b0666_tRNA_1_DusA_mono_cplx -> DusA_mono + b0666_tRNA_2 + NADP+. b0666_tRNA_17_MODIF_2, no gene assigned.
- DusA_mono + b0666_tRNA_4 + H+ + NADPH <-> b0666_tRNA_4_DusA_mono_cplx. b0666_tRNA_20A_MODIF_1, no gene assigned.
- b0666_tRNA_4_DusA_mono_cplx -> DusA_mono + b0666_tRNA_5 + NADP+. b0666_tRNA_20A_MODIF_2, no gene assigned.
- DusA_mono + b0666_tRNA_3 + H+ + NADPH <-> b0666_tRNA_3_DusA_mono_cplx. b0666_tRNA_20_MODIF_1, no gene assigned.
- b0666_tRNA_3_DusA_mono_cplx -> DusA_mono + b0666_tRNA_4 + NADP+. b0666_tRNA_20_MODIF_2, no gene assigned.
- DusA_mono + b0673_tRNA_1 + H+ + NADPH <-> b0673_tRNA_1_DusA_mono_cplx. b0673_tRNA_17_MODIF_1, no gene assigned.
- b0673_tRNA_1_DusA_mono_cplx -> DusA_mono + b0673_tRNA_2 + NADP+. b0673_tRNA_17_MODIF_2, no gene assigned.
- DusA_mono + b0673_tRNA_4 + H+ + NADPH <-> b0673_tRNA_4_DusA_mono_cplx. b0673_tRNA_20A_MODIF_1, no gene assigned.
- b0673_tRNA_4_DusA_mono_cplx -> DusA_mono + b0673_tRNA_5 + NADP+. b0673_tRNA_20A_MODIF_2, no gene assigned.
- DusA_mono + b0673_tRNA_3 + H+ + NADPH <-> b0673_tRNA_3_DusA_mono_cplx. b0673_tRNA_20_MODIF_1, no gene assigned.
- b0673_tRNA_3_DusA_mono_cplx -> DusA_mono + b0673_tRNA_4 + NADP+. b0673_tRNA_20_MODIF_2, no gene assigned.
- DusA_mono + b2814_tRNA_Mg2 + H+ + NADPH <-> b2814_tRNA_Mg2_DusA_mono_cplx. b2814_tRNA_20_MODIF_1, no gene assigned.
- b2814_tRNA_Mg2_DusA_mono_cplx -> DusA_mono + b2814_tRNA_1 + NADP+. b2814_tRNA_20_MODIF_2, no gene assigned.
- DusA_mono + b2815_tRNA_Mg2 + H+ + NADPH <-> b2815_tRNA_Mg2_DusA_mono_cplx. b2815_tRNA_20_MODIF_1, no gene assigned.
- b2815_tRNA_Mg2_DusA_mono_cplx -> DusA_mono + b2815_tRNA_1 + NADP+. b2815_tRNA_20_MODIF_2, no gene assigned.
- DusA_mono + b2816_tRNA_Mg2 + H+ + NADPH <-> b2816_tRNA_Mg2_DusA_mono_cplx. b2816_tRNA_20_MODIF_1, no gene assigned.
- b2816_tRNA_Mg2_DusA_mono_cplx -> DusA_mono + b2816_tRNA_1 + NADP+. b2816_tRNA_20_MODIF_2, no gene assigned.
- DusA_mono + b3171_tRNA_Mg2 + H+ + NADPH <-> b3171_tRNA_Mg2_DusA_mono_cplx. b3171_tRNA_20_MODIF_1, no gene assigned.
- b3171_tRNA_Mg2_DusA_mono_cplx -> DusA_mono + b3171_tRNA_1 + NADP+. b3171_tRNA_20_MODIF_2, no gene assigned.
- DusA_mono + b3171_v1_tRNA_Mg2 + H+ + NADPH <-> b3171_v1_tRNA_Mg2_DusA_mono_cplx. b3171_v1_tRNA_20_MODIF_1, no gene assigned.
- b3171_v1_tRNA_Mg2_DusA_mono_cplx -> DusA_mono + b3171_v1_tRNA_1 + NADP+. b3171_v1_tRNA_20_MODIF_2, no gene assigned.
- DusA_mono + b3171_v2_tRNA_Mg2 + H+ + NADPH <-> b3171_v2_tRNA_Mg2_DusA_mono_cplx. b3171_v2_tRNA_20_MODIF_1, no gene assigned.
- b3171_v2_tRNA_Mg2_DusA_mono_cplx -> DusA_mono + b3171_v2_tRNA_1 + NADP+. b3171_v2_tRNA_20_MODIF_2, no gene assigned.
- DusA_mono + b3171_v3_tRNA_Mg2 + H+ + NADPH <-> b3171_v3_tRNA_Mg2_DusA_mono_cplx. b3171_v3_tRNA_20_MODIF_1, no gene assigned.
- b3171_v3_tRNA_Mg2_DusA_mono_cplx -> DusA_mono + b3171_v3_tRNA_1 + NADP+. b3171_v3_tRNA_20_MODIF_2, no gene assigned.
- DusA_mono + b3171_v4_tRNA_Mg2 + H+ + NADPH <-> b3171_v4_tRNA_Mg2_DusA_mono_cplx. b3171_v4_tRNA_20_MODIF_1, no gene assigned.
- b3171_v4_tRNA_Mg2_DusA_mono_cplx -> DusA_mono + b3171_v4_tRNA_1 + NADP+. b3171_v4_tRNA_20_MODIF_2, no gene assigned.
- MeT_tRNA_pos_32_Cm + amet + b3171_v4_tRNA_1 <-> b3171_v4_tRNA_1_MeT_tRNA_pos_32_Cm_cplx. b3171_v4_tRNA_32_MODIF_1, no gene assigned.
- b3171_v4_tRNA_1_MeT_tRNA_pos_32_Cm_cplx -> MeT_tRNA_pos_32_Cm_inact + S-Adenosyl-L-homocysteine + b3171_v4_tRNA_2 + H+. b3171_v4_tRNA_32_MODIF_2, no gene assigned.
- MeT_tRNA_pos_32_Cm_inact -> MeT_tRNA_pos_32_Cm + MeT_tRNA_pos_32_Cm_Prot_min_slack + MeT_tRNA_pos_32_Cm_Prot_max_slack. MeT_tRNA_pos_32_Cm_RECYCL, no gene assigned.
- MeT_tRNA_pos_32_Cm + amet + b0971_tRNA_3 <-> b0971_tRNA_3_MeT_tRNA_pos_32_Cm_cplx. b0971_tRNA_32_MODIF_1, no gene assigned.
- b0971_tRNA_3_MeT_tRNA_pos_32_Cm_cplx -> MeT_tRNA_pos_32_Cm_inact + S-Adenosyl-L-homocysteine + b0971_tRNA_4 + H+. b0971_tRNA_32_MODIF_2, no gene assigned.
- HyL_tRNA_pos_34_ho5U + YecO_mono + YecP_mono + amet + b0971_tRNA_4 + 2 chor <-> b0971_tRNA_4_YecO_mono-YecP_mono-HyL_tRNA_pos_34_ho5U_cplx. b0971_tRNA_34_MODIF_1, no gene assigned.
- b0971_tRNA_4_YecO_mono-YecP_mono-HyL_tRNA_pos_34_ho5U_cplx -> C10H8O5 + C9H9O4 + HyL_tRNA_pos_34_ho5U_inact + YecO_mono_inact + YecP_mono_inact + S-Adenosyl-L-homocysteine + b0971_tRNA_5 + H+. b0971_tRNA_34_MODIF_2, no gene assigned.
- MeT_tRNA_pos_32_Cm + amet + b2189_tRNA_1 <-> b2189_tRNA_1_MeT_tRNA_pos_32_Cm_cplx. b2189_tRNA_32_MODIF_1, no gene assigned.
- b2189_tRNA_1_MeT_tRNA_pos_32_Cm_cplx -> MeT_tRNA_pos_32_Cm_inact + S-Adenosyl-L-homocysteine + b2189_tRNA_2 + H+. b2189_tRNA_32_MODIF_2, no gene assigned.
- TrmD_dim + amet + b2189_tRNA_2 <-> b2189_tRNA_2_TrmD_dim_cplx. b2189_tRNA_37_MODIF_1, no gene assigned.
- b2189_tRNA_2_TrmD_dim_cplx -> TrmD_dim_inact + S-Adenosyl-L-homocysteine + b2189_tRNA_3 + H+. b2189_tRNA_37_MODIF_2, no gene assigned.
- TrmD_dim_inact -> TrmD_dim + TrmD_dim_Prot_min_slack + TrmD_dim_Prot_max_slack. TrmD_dim_RECYCL, no gene assigned.
- 2 TrmD_mono <-> TrmD_dim. TrmD_DIM, no gene assigned.
- TrmD_dim + amet + b3545_tRNA_2 <-> b3545_tRNA_2_TrmD_dim_cplx. b3545_tRNA_37_MODIF_1, no gene assigned.
- b3545_tRNA_2_TrmD_dim_cplx -> TrmD_dim_inact + S-Adenosyl-L-homocysteine + b3545_tRNA_3 + H+. b3545_tRNA_37_MODIF_2, no gene assigned.
- YggH_mono + amet + b3545_tRNA_3 <-> b3545_tRNA_3_YggH_mono_cplx. b3545_tRNA_46_MODIF_1, no gene assigned.
- b3545_tRNA_3_YggH_mono_cplx -> YggH_mono_inact + S-Adenosyl-L-homocysteine + b3545_tRNA_4 + H+. b3545_tRNA_46_MODIF_2, no gene assigned.
- TrmA_mono + amet + b3545_tRNA_4 <-> b3545_tRNA_4_TrmA_mono_cplx. b3545_tRNA_54_MODIF_1, no gene assigned.
- b3545_tRNA_4_TrmA_mono_cplx -> TrmA_mono_inact + S-Adenosyl-L-homocysteine + b3545_tRNA_5 + H+. b3545_tRNA_54_MODIF_2, no gene assigned.
- TruB_mono + b3545_tRNA_5 <-> b3545_tRNA_5_TruB_mono_cplx. b3545_tRNA_55_MODIF_1, no gene assigned.
- b3545_tRNA_5_TruB_mono_cplx -> TruB_mono_inact + b3545_tRNA_6. b3545_tRNA_55_MODIF_2, no gene assigned.
- IscS_dim_S-SH + ThiI_mono + ATP C10H12N5O13P3 + b3545_tRNA_6 + mg2 + Reduced thioredoxin <-> b3545_tRNA_6_ThiI_mono_cplx. b3545_tRNA_8_MODIF_1, no gene assigned.
- b3545_tRNA_6_ThiI_mono_cplx -> IscS_dim_S-H + ThiI_mono_inact + AMP C10H12N5O7P + H+ + mg2 + Diphosphate + proK_tRNA + Oxidized thioredoxin. b3545_tRNA_8_MODIF_2, no gene assigned.
- Up_tRNA_pos_37_t6A + ATP C10H12N5O13P3 + b0743_tRNA_4 + hco3 + mg2 + thr-L <-> b0743_tRNA_4_Up_tRNA_pos_37_t6A_cplx. b0743_tRNA_37_MODIF_1, no gene assigned.
- b0743_tRNA_4_Up_tRNA_pos_37_t6A_cplx -> Up_tRNA_pos_37_t6A_inact + AMP C10H12N5O7P + b0743_tRNA_5 + H+ + H2O + mg2 + Diphosphate. b0743_tRNA_37_MODIF_2, no gene assigned.
- TruA_dim + b0743_tRNA_5 <-> b0743_tRNA_5_TruA_dim_cplx. b0743_tRNA_39_MODIF_1, no gene assigned.
- b0743_tRNA_5_TruA_dim_cplx -> TruA_dim_inact + b0743_tRNA_6. b0743_tRNA_39_MODIF_2, no gene assigned.
- YggH_mono + amet + b0743_tRNA_6 <-> b0743_tRNA_6_YggH_mono_cplx. b0743_tRNA_46_MODIF_1, no gene assigned.
- b0743_tRNA_6_YggH_mono_cplx -> YggH_mono_inact + S-Adenosyl-L-homocysteine + b0743_tRNA_7 + H+. b0743_tRNA_46_MODIF_2, no gene assigned.
- AcpT_tRNA_pos_47_acp3U + amet + b0743_tRNA_7 <-> b0743_tRNA_7_AcpT_tRNA_pos_47_acp3U_cplx. b0743_tRNA_47_MODIF_1, no gene assigned.
- b0743_tRNA_7_AcpT_tRNA_pos_47_acp3U_cplx -> 5mta + AcpT_tRNA_pos_47_acp3U_inact + b0743_tRNA_8 + H+. b0743_tRNA_47_MODIF_2, no gene assigned.
- TrmA_mono + amet + b0743_tRNA_8 <-> b0743_tRNA_8_TrmA_mono_cplx. b0743_tRNA_54_MODIF_1, no gene assigned.
- b0743_tRNA_8_TrmA_mono_cplx -> TrmA_mono_inact + S-Adenosyl-L-homocysteine + b0743_tRNA_9 + H+. b0743_tRNA_54_MODIF_2, no gene assigned.
- TruB_mono + b0743_tRNA_9 <-> b0743_tRNA_9_TruB_mono_cplx. b0743_tRNA_55_MODIF_1, no gene assigned.
- b0743_tRNA_9_TruB_mono_cplx -> TruB_mono_inact + lysT_tRNA. b0743_tRNA_55_MODIF_2, no gene assigned.
- b0743_RNA + 2 mg2 <-> b0743_tRNA_Mg2. b0743_tRNA_Mg_BIND, no gene assigned.
- Dus_gen + b0743_tRNA_Mg2 + H+ + NADPH <-> b0743_tRNA_Mg2_Dus_gen_cplx. b0743_tRNA_16_MODIF_1, no gene assigned.
- b0743_tRNA_Mg2_Dus_gen_cplx -> Dus_gen_inact + b0743_tRNA_1 + NADP+. b0743_tRNA_16_MODIF_2, no gene assigned.
- Dus_gen + b0743_tRNA_1 + H+ + NADPH <-> b0743_tRNA_1_Dus_gen_cplx. b0743_tRNA_17_MODIF_1, no gene assigned.
- b0743_tRNA_1_Dus_gen_cplx -> Dus_gen_inact + b0743_tRNA_2 + NADP+. b0743_tRNA_17_MODIF_2, no gene assigned.
- Dus_gen + b0743_tRNA_2 + H+ + NADPH <-> b0743_tRNA_2_Dus_gen_cplx. b0743_tRNA_20_MODIF_1, no gene assigned.
- b0743_tRNA_2_Dus_gen_cplx -> Dus_gen_inact + b0743_tRNA_3 + NADP+. b0743_tRNA_20_MODIF_2, no gene assigned.
- b0744_RNA + 2 mg2 <-> b0744_tRNA_Mg2. b0744_tRNA_Mg_BIND, no gene assigned.
- Dus_gen + b0744_tRNA_Mg2 + H+ + NADPH <-> b0744_tRNA_Mg2_Dus_gen_cplx. b0744_tRNA_17_MODIF_1, no gene assigned.
- b0744_tRNA_Mg2_Dus_gen_cplx -> Dus_gen_inact + b0744_tRNA_1 + NADP+. b0744_tRNA_17_MODIF_2, no gene assigned.
- Up_tRNA_pos_37_t6A + ATP C10H12N5O13P3 + b0745_tRNA_4 + hco3 + mg2 + thr-L <-> b0745_tRNA_4_Up_tRNA_pos_37_t6A_cplx. b0745_tRNA_37_MODIF_1, no gene assigned.
- b0745_tRNA_4_Up_tRNA_pos_37_t6A_cplx -> Up_tRNA_pos_37_t6A_inact + AMP C10H12N5O7P + b0745_tRNA_5 + H+ + H2O + mg2 + Diphosphate. b0745_tRNA_37_MODIF_2, no gene assigned.
- TruA_dim + b0745_tRNA_5 <-> b0745_tRNA_5_TruA_dim_cplx. b0745_tRNA_39_MODIF_1, no gene assigned.
- b0745_tRNA_5_TruA_dim_cplx -> TruA_dim_inact + b0745_tRNA_6. b0745_tRNA_39_MODIF_2, no gene assigned.
- YggH_mono + amet + b0745_tRNA_6 <-> b0745_tRNA_6_YggH_mono_cplx. b0745_tRNA_46_MODIF_1, no gene assigned.
- b0745_tRNA_6_YggH_mono_cplx -> YggH_mono_inact + S-Adenosyl-L-homocysteine + b0745_tRNA_7 + H+. b0745_tRNA_46_MODIF_2, no gene assigned.
- AcpT_tRNA_pos_47_acp3U + amet + b0745_tRNA_7 <-> b0745_tRNA_7_AcpT_tRNA_pos_47_acp3U_cplx. b0745_tRNA_47_MODIF_1, no gene assigned.
- b0745_tRNA_7_AcpT_tRNA_pos_47_acp3U_cplx -> 5mta + AcpT_tRNA_pos_47_acp3U_inact + b0745_tRNA_8 + H+. b0745_tRNA_47_MODIF_2, no gene assigned.
- TrmA_mono + amet + b0745_tRNA_8 <-> b0745_tRNA_8_TrmA_mono_cplx. b0745_tRNA_54_MODIF_1, no gene assigned.
- b0745_tRNA_8_TrmA_mono_cplx -> TrmA_mono_inact + S-Adenosyl-L-homocysteine + b0745_tRNA_9 + H+. b0745_tRNA_54_MODIF_2, no gene assigned.
- TruB_mono + b0745_tRNA_9 <-> b0745_tRNA_9_TruB_mono_cplx. b0745_tRNA_55_MODIF_1, no gene assigned.
- b0745_tRNA_9_TruB_mono_cplx -> TruB_mono_inact + lysW_tRNA. b0745_tRNA_55_MODIF_2, no gene assigned.
- Up_tRNA_pos_37_t6A + ATP C10H12N5O13P3 + b0745_tRNA_4_Se + hco3 + mg2 + thr-L <-> b0745_tRNA_4_Se_Up_tRNA_pos_37_t6A_cplx. b0745_tRNA_37_MODIF_1_Se, no gene assigned.
- b0745_tRNA_4_Se_Up_tRNA_pos_37_t6A_cplx -> Up_tRNA_pos_37_t6A_inact + AMP C10H12N5O7P + b0745_tRNA_5_Se + H+ + H2O + mg2 + Diphosphate. b0745_tRNA_37_MODIF_2_Se, no gene assigned.
- TruA_dim + b0745_tRNA_5_Se <-> b0745_tRNA_5_Se_TruA_dim_cplx. b0745_tRNA_39_MODIF_1_Se, no gene assigned.
- b0745_tRNA_5_Se_TruA_dim_cplx -> TruA_dim_inact + b0745_tRNA_6_Se. b0745_tRNA_39_MODIF_2_Se, no gene assigned.
- YggH_mono + amet + b0745_tRNA_6_Se <-> b0745_tRNA_6_Se_YggH_mono_cplx. b0745_tRNA_46_MODIF_1_Se, no gene assigned.
- b0745_tRNA_6_Se_YggH_mono_cplx -> YggH_mono_inact + S-Adenosyl-L-homocysteine + b0745_tRNA_7_Se + H+. b0745_tRNA_46_MODIF_2_Se, no gene assigned.
- AcpT_tRNA_pos_47_acp3U + amet + b0745_tRNA_7_Se <-> b0745_tRNA_7_Se_AcpT_tRNA_pos_47_acp3U_cplx. b0745_tRNA_47_MODIF_1_Se, no gene assigned.
- b0745_tRNA_7_Se_AcpT_tRNA_pos_47_acp3U_cplx -> 5mta + AcpT_tRNA_pos_47_acp3U_inact + b0745_tRNA_8_Se + H+. b0745_tRNA_47_MODIF_2_Se, no gene assigned.
- TrmA_mono + amet + b0745_tRNA_8_Se <-> b0745_tRNA_8_Se_TrmA_mono_cplx. b0745_tRNA_54_MODIF_1_Se, no gene assigned.
- b0745_tRNA_8_Se_TrmA_mono_cplx -> TrmA_mono_inact + S-Adenosyl-L-homocysteine + b0745_tRNA_9_Se + H+. b0745_tRNA_54_MODIF_2_Se, no gene assigned.
- TruB_mono + b0745_tRNA_9_Se <-> b0745_tRNA_9_Se_TruB_mono_cplx. b0745_tRNA_55_MODIF_1_Se, no gene assigned.
- b0745_tRNA_9_Se_TruB_mono_cplx -> TruB_mono_inact + lysW_tRNA_Se. b0745_tRNA_55_MODIF_2_Se, no gene assigned.
- lysW_tRNA_Se -> lysW_tRNA. TEMP_lysW_tRNA, no gene assigned.
- b0745_RNA + 2 mg2 <-> b0745_tRNA_Mg2. b0745_tRNA_Mg_BIND, no gene assigned.
- Dus_gen + b0745_tRNA_Mg2 + H+ + NADPH <-> b0745_tRNA_Mg2_Dus_gen_cplx. b0745_tRNA_16_MODIF_1, no gene assigned.
- b0745_tRNA_Mg2_Dus_gen_cplx -> Dus_gen_inact + b0745_tRNA_1 + NADP+. b0745_tRNA_16_MODIF_2, no gene assigned.
- Dus_gen + b0745_tRNA_1 + H+ + NADPH <-> b0745_tRNA_1_Dus_gen_cplx. b0745_tRNA_17_MODIF_1, no gene assigned.
- b0745_tRNA_1_Dus_gen_cplx -> Dus_gen_inact + b0745_tRNA_2 + NADP+. b0745_tRNA_17_MODIF_2, no gene assigned.
- Dus_gen + b0745_tRNA_2 + H+ + NADPH <-> b0745_tRNA_2_Dus_gen_cplx. b0745_tRNA_20_MODIF_1, no gene assigned.
- b0745_tRNA_2_Dus_gen_cplx -> Dus_gen_inact + b0745_tRNA_3 + NADP+. b0745_tRNA_20_MODIF_2, no gene assigned.
- IscS_dim_S-SH + ThiI_mono + ATP C10H12N5O13P3 + b0746_tRNA_6 + mg2 + Reduced thioredoxin <-> b0746_tRNA_6_ThiI_mono_cplx. b0746_tRNA_8_MODIF_1, no gene assigned.
- b0746_tRNA_6_ThiI_mono_cplx -> IscS_dim_S-H + ThiI_mono_inact + AMP C10H12N5O7P + H+ + mg2 + Diphosphate + Oxidized thioredoxin + valZ_tRNA. b0746_tRNA_8_MODIF_2, no gene assigned.
- b0746_RNA + 2 mg2 <-> b0746_tRNA_Mg2. b0746_tRNA_Mg_BIND, no gene assigned.
- Dus_gen + b0746_tRNA_Mg2 + H+ + NADPH <-> b0746_tRNA_Mg2_Dus_gen_cplx. b0746_tRNA_17_MODIF_1, no gene assigned.
- b0746_tRNA_Mg2_Dus_gen_cplx -> Dus_gen_inact + b0746_tRNA_1 + NADP+. b0746_tRNA_17_MODIF_2, no gene assigned.
- Up_tRNA_pos_37_t6A + ATP C10H12N5O13P3 + b0747_tRNA_4 + hco3 + mg2 + thr-L <-> b0747_tRNA_4_Up_tRNA_pos_37_t6A_cplx. b0747_tRNA_37_MODIF_1, no gene assigned.
- b0747_tRNA_4_Up_tRNA_pos_37_t6A_cplx -> Up_tRNA_pos_37_t6A_inact + AMP C10H12N5O7P + b0747_tRNA_5 + H+ + H2O + mg2 + Diphosphate. b0747_tRNA_37_MODIF_2, no gene assigned.
- TruA_dim + b0747_tRNA_5 <-> b0747_tRNA_5_TruA_dim_cplx. b0747_tRNA_39_MODIF_1, no gene assigned.
- b0747_tRNA_5_TruA_dim_cplx -> TruA_dim_inact + b0747_tRNA_6. b0747_tRNA_39_MODIF_2, no gene assigned.
- YggH_mono + amet + b0747_tRNA_6 <-> b0747_tRNA_6_YggH_mono_cplx. b0747_tRNA_46_MODIF_1, no gene assigned.
- b0747_tRNA_6_YggH_mono_cplx -> YggH_mono_inact + S-Adenosyl-L-homocysteine + b0747_tRNA_7 + H+. b0747_tRNA_46_MODIF_2, no gene assigned.
- AcpT_tRNA_pos_47_acp3U + amet + b0747_tRNA_7 <-> b0747_tRNA_7_AcpT_tRNA_pos_47_acp3U_cplx. b0747_tRNA_47_MODIF_1, no gene assigned.
- b0747_tRNA_7_AcpT_tRNA_pos_47_acp3U_cplx -> 5mta + AcpT_tRNA_pos_47_acp3U_inact + b0747_tRNA_8 + H+. b0747_tRNA_47_MODIF_2, no gene assigned.
- TrmA_mono + amet + b0747_tRNA_8 <-> b0747_tRNA_8_TrmA_mono_cplx. b0747_tRNA_54_MODIF_1, no gene assigned.
- b0747_tRNA_8_TrmA_mono_cplx -> TrmA_mono_inact + S-Adenosyl-L-homocysteine + b0747_tRNA_9 + H+. b0747_tRNA_54_MODIF_2, no gene assigned.
- TruB_mono + b0747_tRNA_9 <-> b0747_tRNA_9_TruB_mono_cplx. b0747_tRNA_55_MODIF_1, no gene assigned.
- b0747_tRNA_9_TruB_mono_cplx -> TruB_mono_inact + lysY_tRNA. b0747_tRNA_55_MODIF_2, no gene assigned.
- Up_tRNA_pos_37_t6A + ATP C10H12N5O13P3 + b0747_tRNA_4_Se + hco3 + mg2 + thr-L <-> b0747_tRNA_4_Se_Up_tRNA_pos_37_t6A_cplx. b0747_tRNA_37_MODIF_1_Se, no gene assigned.
- b0747_tRNA_4_Se_Up_tRNA_pos_37_t6A_cplx -> Up_tRNA_pos_37_t6A_inact + AMP C10H12N5O7P + b0747_tRNA_5_Se + H+ + H2O + mg2 + Diphosphate. b0747_tRNA_37_MODIF_2_Se, no gene assigned.
- TruA_dim + b0747_tRNA_5_Se <-> b0747_tRNA_5_Se_TruA_dim_cplx. b0747_tRNA_39_MODIF_1_Se, no gene assigned.
- b0747_tRNA_5_Se_TruA_dim_cplx -> TruA_dim_inact + b0747_tRNA_6_Se. b0747_tRNA_39_MODIF_2_Se, no gene assigned.
- YggH_mono + amet + b0747_tRNA_6_Se <-> b0747_tRNA_6_Se_YggH_mono_cplx. b0747_tRNA_46_MODIF_1_Se, no gene assigned.
- b0747_tRNA_6_Se_YggH_mono_cplx -> YggH_mono_inact + S-Adenosyl-L-homocysteine + b0747_tRNA_7_Se + H+. b0747_tRNA_46_MODIF_2_Se, no gene assigned.
- AcpT_tRNA_pos_47_acp3U + amet + b0747_tRNA_7_Se <-> b0747_tRNA_7_Se_AcpT_tRNA_pos_47_acp3U_cplx. b0747_tRNA_47_MODIF_1_Se, no gene assigned.
- b0747_tRNA_7_Se_AcpT_tRNA_pos_47_acp3U_cplx -> 5mta + AcpT_tRNA_pos_47_acp3U_inact + b0747_tRNA_8_Se + H+. b0747_tRNA_47_MODIF_2_Se, no gene assigned.
- TrmA_mono + amet + b0747_tRNA_8_Se <-> b0747_tRNA_8_Se_TrmA_mono_cplx. b0747_tRNA_54_MODIF_1_Se, no gene assigned.
- b0747_tRNA_8_Se_TrmA_mono_cplx -> TrmA_mono_inact + S-Adenosyl-L-homocysteine + b0747_tRNA_9_Se + H+. b0747_tRNA_54_MODIF_2_Se, no gene assigned.
- TruB_mono + b0747_tRNA_9_Se <-> b0747_tRNA_9_Se_TruB_mono_cplx. b0747_tRNA_55_MODIF_1_Se, no gene assigned.
- b0747_tRNA_9_Se_TruB_mono_cplx -> TruB_mono_inact + lysY_tRNA_Se. b0747_tRNA_55_MODIF_2_Se, no gene assigned.
- lysY_tRNA_Se -> lysY_tRNA. TEMP_lysY_tRNA, no gene assigned.
- b0747_RNA + 2 mg2 <-> b0747_tRNA_Mg2. b0747_tRNA_Mg_BIND, no gene assigned.
- Dus_gen + b0747_tRNA_Mg2 + H+ + NADPH <-> b0747_tRNA_Mg2_Dus_gen_cplx. b0747_tRNA_16_MODIF_1, no gene assigned.
- b0747_tRNA_Mg2_Dus_gen_cplx -> Dus_gen_inact + b0747_tRNA_1 + NADP+. b0747_tRNA_16_MODIF_2, no gene assigned.
- Dus_gen + b0747_tRNA_1 + H+ + NADPH <-> b0747_tRNA_1_Dus_gen_cplx. b0747_tRNA_17_MODIF_1, no gene assigned.
- b0747_tRNA_1_Dus_gen_cplx -> Dus_gen_inact + b0747_tRNA_2 + NADP+. b0747_tRNA_17_MODIF_2, no gene assigned.
- Dus_gen + b0747_tRNA_2 + H+ + NADPH <-> b0747_tRNA_2_Dus_gen_cplx. b0747_tRNA_20_MODIF_1, no gene assigned.
- b0747_tRNA_2_Dus_gen_cplx -> Dus_gen_inact + b0747_tRNA_3 + NADP+. b0747_tRNA_20_MODIF_2, no gene assigned.
- Up_tRNA_pos_37_t6A + ATP C10H12N5O13P3 + b0748_tRNA_4 + hco3 + mg2 + thr-L <-> b0748_tRNA_4_Up_tRNA_pos_37_t6A_cplx. b0748_tRNA_37_MODIF_1, no gene assigned.
- b0748_tRNA_4_Up_tRNA_pos_37_t6A_cplx -> Up_tRNA_pos_37_t6A_inact + AMP C10H12N5O7P + b0748_tRNA_5 + H+ + H2O + mg2 + Diphosphate. b0748_tRNA_37_MODIF_2, no gene assigned.
- TruA_dim + b0748_tRNA_5 <-> b0748_tRNA_5_TruA_dim_cplx. b0748_tRNA_39_MODIF_1, no gene assigned.
- b0748_tRNA_5_TruA_dim_cplx -> TruA_dim_inact + b0748_tRNA_6. b0748_tRNA_39_MODIF_2, no gene assigned.
- YggH_mono + amet + b0748_tRNA_6 <-> b0748_tRNA_6_YggH_mono_cplx. b0748_tRNA_46_MODIF_1, no gene assigned.
- b0748_tRNA_6_YggH_mono_cplx -> YggH_mono_inact + S-Adenosyl-L-homocysteine + b0748_tRNA_7 + H+. b0748_tRNA_46_MODIF_2, no gene assigned.
- AcpT_tRNA_pos_47_acp3U + amet + b0748_tRNA_7 <-> b0748_tRNA_7_AcpT_tRNA_pos_47_acp3U_cplx. b0748_tRNA_47_MODIF_1, no gene assigned.
- b0748_tRNA_7_AcpT_tRNA_pos_47_acp3U_cplx -> 5mta + AcpT_tRNA_pos_47_acp3U_inact + b0748_tRNA_8 + H+. b0748_tRNA_47_MODIF_2, no gene assigned.
- TrmA_mono + amet + b0748_tRNA_8 <-> b0748_tRNA_8_TrmA_mono_cplx. b0748_tRNA_54_MODIF_1, no gene assigned.
- b0748_tRNA_8_TrmA_mono_cplx -> TrmA_mono_inact + S-Adenosyl-L-homocysteine + b0748_tRNA_9 + H+. b0748_tRNA_54_MODIF_2, no gene assigned.
- TruB_mono + b0748_tRNA_9 <-> b0748_tRNA_9_TruB_mono_cplx. b0748_tRNA_55_MODIF_1, no gene assigned.
- b0748_tRNA_9_TruB_mono_cplx -> TruB_mono_inact + lysZ_tRNA. b0748_tRNA_55_MODIF_2, no gene assigned.
- Up_tRNA_pos_37_t6A + ATP C10H12N5O13P3 + b0748_tRNA_4_Se + hco3 + mg2 + thr-L <-> b0748_tRNA_4_Se_Up_tRNA_pos_37_t6A_cplx. b0748_tRNA_37_MODIF_1_Se, no gene assigned.
- b0748_tRNA_4_Se_Up_tRNA_pos_37_t6A_cplx -> Up_tRNA_pos_37_t6A_inact + AMP C10H12N5O7P + b0748_tRNA_5_Se + H+ + H2O + mg2 + Diphosphate. b0748_tRNA_37_MODIF_2_Se, no gene assigned.
- TruA_dim + b0748_tRNA_5_Se <-> b0748_tRNA_5_Se_TruA_dim_cplx. b0748_tRNA_39_MODIF_1_Se, no gene assigned.
- b0748_tRNA_5_Se_TruA_dim_cplx -> TruA_dim_inact + b0748_tRNA_6_Se. b0748_tRNA_39_MODIF_2_Se, no gene assigned.
- YggH_mono + amet + b0748_tRNA_6_Se <-> b0748_tRNA_6_Se_YggH_mono_cplx. b0748_tRNA_46_MODIF_1_Se, no gene assigned.
- b0748_tRNA_6_Se_YggH_mono_cplx -> YggH_mono_inact + S-Adenosyl-L-homocysteine + b0748_tRNA_7_Se + H+. b0748_tRNA_46_MODIF_2_Se, no gene assigned.
- AcpT_tRNA_pos_47_acp3U + amet + b0748_tRNA_7_Se <-> b0748_tRNA_7_Se_AcpT_tRNA_pos_47_acp3U_cplx. b0748_tRNA_47_MODIF_1_Se, no gene assigned.
- b0748_tRNA_7_Se_AcpT_tRNA_pos_47_acp3U_cplx -> 5mta + AcpT_tRNA_pos_47_acp3U_inact + b0748_tRNA_8_Se + H+. b0748_tRNA_47_MODIF_2_Se, no gene assigned.
- TrmA_mono + amet + b0748_tRNA_8_Se <-> b0748_tRNA_8_Se_TrmA_mono_cplx. b0748_tRNA_54_MODIF_1_Se, no gene assigned.
- b0748_tRNA_8_Se_TrmA_mono_cplx -> TrmA_mono_inact + S-Adenosyl-L-homocysteine + b0748_tRNA_9_Se + H+. b0748_tRNA_54_MODIF_2_Se, no gene assigned.
- TruB_mono + b0748_tRNA_9_Se <-> b0748_tRNA_9_Se_TruB_mono_cplx. b0748_tRNA_55_MODIF_1_Se, no gene assigned.
- b0748_tRNA_9_Se_TruB_mono_cplx -> TruB_mono_inact + lysZ_tRNA_Se. b0748_tRNA_55_MODIF_2_Se, no gene assigned.
- lysZ_tRNA_Se -> lysZ_tRNA. TEMP_lysZ_tRNA, no gene assigned.
- b0748_RNA + 2 mg2 <-> b0748_tRNA_Mg2. b0748_tRNA_Mg_BIND, no gene assigned.
- Dus_gen + b0748_tRNA_Mg2 + H+ + NADPH <-> b0748_tRNA_Mg2_Dus_gen_cplx. b0748_tRNA_16_MODIF_1, no gene assigned.
- b0748_tRNA_Mg2_Dus_gen_cplx -> Dus_gen_inact + b0748_tRNA_1 + NADP+. b0748_tRNA_16_MODIF_2, no gene assigned.
- Dus_gen + b0748_tRNA_1 + H+ + NADPH <-> b0748_tRNA_1_Dus_gen_cplx. b0748_tRNA_17_MODIF_1, no gene assigned.
- b0748_tRNA_1_Dus_gen_cplx -> Dus_gen_inact + b0748_tRNA_2 + NADP+. b0748_tRNA_17_MODIF_2, no gene assigned.
- Dus_gen + b0748_tRNA_2 + H+ + NADPH <-> b0748_tRNA_2_Dus_gen_cplx. b0748_tRNA_20_MODIF_1, no gene assigned.
- b0748_tRNA_2_Dus_gen_cplx -> Dus_gen_inact + b0748_tRNA_3 + NADP+. b0748_tRNA_20_MODIF_2, no gene assigned.
- Up_tRNA_pos_37_t6A + ATP C10H12N5O13P3 + b0749_tRNA_4 + hco3 + mg2 + thr-L <-> b0749_tRNA_4_Up_tRNA_pos_37_t6A_cplx. b0749_tRNA_37_MODIF_1, no gene assigned.
- b0749_tRNA_4_Up_tRNA_pos_37_t6A_cplx -> Up_tRNA_pos_37_t6A_inact + AMP C10H12N5O7P + b0749_tRNA_5 + H+ + H2O + mg2 + Diphosphate. b0749_tRNA_37_MODIF_2, no gene assigned.
- TruA_dim + b0749_tRNA_5 <-> b0749_tRNA_5_TruA_dim_cplx. b0749_tRNA_39_MODIF_1, no gene assigned.
- b0749_tRNA_5_TruA_dim_cplx -> TruA_dim_inact + b0749_tRNA_6. b0749_tRNA_39_MODIF_2, no gene assigned.
- YggH_mono + amet + b0749_tRNA_6 <-> b0749_tRNA_6_YggH_mono_cplx. b0749_tRNA_46_MODIF_1, no gene assigned.
- b0749_tRNA_6_YggH_mono_cplx -> YggH_mono_inact + S-Adenosyl-L-homocysteine + b0749_tRNA_7 + H+. b0749_tRNA_46_MODIF_2, no gene assigned.
- AcpT_tRNA_pos_47_acp3U + amet + b0749_tRNA_7 <-> b0749_tRNA_7_AcpT_tRNA_pos_47_acp3U_cplx. b0749_tRNA_47_MODIF_1, no gene assigned.
- b0749_tRNA_7_AcpT_tRNA_pos_47_acp3U_cplx -> 5mta + AcpT_tRNA_pos_47_acp3U_inact + b0749_tRNA_8 + H+. b0749_tRNA_47_MODIF_2, no gene assigned.
- TrmA_mono + amet + b0749_tRNA_8 <-> b0749_tRNA_8_TrmA_mono_cplx. b0749_tRNA_54_MODIF_1, no gene assigned.
- b0749_tRNA_8_TrmA_mono_cplx -> TrmA_mono_inact + S-Adenosyl-L-homocysteine + b0749_tRNA_9 + H+. b0749_tRNA_54_MODIF_2, no gene assigned.
- TruB_mono + b0749_tRNA_9 <-> b0749_tRNA_9_TruB_mono_cplx. b0749_tRNA_55_MODIF_1, no gene assigned.
- b0749_tRNA_9_TruB_mono_cplx -> TruB_mono_inact + lysQ_tRNA. b0749_tRNA_55_MODIF_2, no gene assigned.
- Up_tRNA_pos_37_t6A + ATP C10H12N5O13P3 + b0749_tRNA_4_Se + hco3 + mg2 + thr-L <-> b0749_tRNA_4_Se_Up_tRNA_pos_37_t6A_cplx. b0749_tRNA_37_MODIF_1_Se, no gene assigned.
- b0749_tRNA_4_Se_Up_tRNA_pos_37_t6A_cplx -> Up_tRNA_pos_37_t6A_inact + AMP C10H12N5O7P + b0749_tRNA_5_Se + H+ + H2O + mg2 + Diphosphate. b0749_tRNA_37_MODIF_2_Se, no gene assigned.
- TruA_dim + b0749_tRNA_5_Se <-> b0749_tRNA_5_Se_TruA_dim_cplx. b0749_tRNA_39_MODIF_1_Se, no gene assigned.
- b0749_tRNA_5_Se_TruA_dim_cplx -> TruA_dim_inact + b0749_tRNA_6_Se. b0749_tRNA_39_MODIF_2_Se, no gene assigned.
- YggH_mono + amet + b0749_tRNA_6_Se <-> b0749_tRNA_6_Se_YggH_mono_cplx. b0749_tRNA_46_MODIF_1_Se, no gene assigned.